One subsystem of AGORA2 Enterococcus faecalis UAA769, a genome-scale metabolic model of Enterococcus faecalis UAA769, version 2.01: 4 reactions and 6 genes.

reaction | equation | compartment | EC | gene rule | PMID
Citrate Lyase | Citrate → Acetate + Oxaloacetate | cytosol | 4.1.3.6 | SC7_RS17090 or SC7_RS17085 or SC7_RS17095 | -
Malate Dehydrogenase | L-malate + NAD+ ⇌ H+ + NADH + Oxaloacetate | cytosol | 1.1.1.299, 1.1.1.37 | 1157369.3.276_38.peg or 1157369.3.722_38.peg | -
fumarate reductase | Fumarate + Ubiquinol-8 → Ubiquinone-8 + Succinate | cytosol | 1.3.99.1 | - | -
succinate dehydrogenase | FAD + Succinate ⇌ FADH2 + Fumarate | cytosol | 1.3.5.2 | SC7_RS14450 | -

Subsystem: Citric acid cycle